Pentose phosphate pathway in Lactiplantibacillus plantarum
Subsystem of Lactobacillus plantarum strain RI-510 (Tjmoutinho/Lactobacillus), a genome-scale metabolic model of Lactiplantibacillus plantarum. It holds 13 reactions and 20 genes.
The model file names no subsystems; reactions are grouped by the subsystem or pathway that their identifiers have in BiGG, VMH, KEGG or MetaCyc, so a group may be only a fragment of its pathway.

1. ATP:D-ribose 5-phosphotransferase, EC 2.7.1.15
   ATP + D-Ribose ⇌ ADP + H+ + ribose-5-phosphate  (cytosol)
   Genes: 1590_._373_._peg_._2174

2. ATP:D-ribose-5-phosphate diphosphotransferase, EC 2.7.6.1
   ATP + ribose-5-phosphate ⇌ AMP + H+ + PRPP  (cytosol)
   Genes: 1590_._373_._peg_._2535 or 1590_._373_._peg_._470

3. Sedoheptulose-7-phosphate:D-glyceraldehyde-3-phosphate glycolaldehyde transferase, EC 2.2.1.1
   Glyceraldehyde3-phosphate + Sedoheptulose7-phosphate ⇌ ribose-5-phosphate + D-Xylulose5-phosphate  (cytosol)
   Genes: 1590_._373_._peg_._1145 or 1590_._373_._peg_._2103

4. D-Ribose 1,5-phosphomutase, EC 5.4.2.2, 5.4.2.7
   Ribose 1-phosphate ⇌ ribose-5-phosphate  (cytosol)
   Genes: 1590_._373_._peg_._1562 or 1590_._373_._peg_._3200

5. D-Ribulose-5-phosphate 3-epimerase, EC 5.1.3.1
   D-Ribulose5-phosphate ⇌ D-Xylulose5-phosphate  (cytosol)
   Genes: (1590_._373_._peg_._1147 or 1590_._373_._peg_._3145) or 1590_._373_._peg_._2567

6. D-Xylulose 5-phosphate D-glyceraldehyde-3-phosphate-lyase (adding phosphate; acetyl-phosphate-forming), EC 4.1.2.22, 4.1.2.9
   Phosphate + D-Xylulose5-phosphate → H2O + Glyceraldehyde3-phosphate + Acetylphosphate  (cytosol)
   Genes: 1590_._373_._peg_._1158 or 1590_._373_._peg_._537

7. sedoheptulose-7-phosphate:D-glyceraldehyde-3-phosphate glyceronetransferase, EC 2.2.1.2
   Glyceraldehyde3-phosphate + Sedoheptulose7-phosphate ⇌ D-fructose-6-phosphate + D-Erythrose4-phosphate  (cytosol)
   Genes: 1590_._373_._peg_._1146 or 1590_._373_._peg_._3040

8. ATP:2-dehydro-3-deoxy-D-gluconate 6-phosphotransferase, EC 2.7.1.178, 2.7.1.45
   ATP + 2-keto-3-deoxygluconate ⇌ ADP + H+ + 2-Keto-3-deoxy-6-phosphogluconate  (cytosol)
   Genes: 1590_._373_._peg_._805

9. Deoxyribokinase, EC 2.7.1.15
   ADP + H+ + deoxyribose-5-phosphate ⇌ ATP + Thyminose  (cytosol)
   Genes: 1590_._373_._peg_._2174

10. ATP:D-Gluconate 6-phosphotransferase, EC 2.7.1.12
   ATP + GLCN ⇌ ADP + H+ + 6-Phospho-D-gluconate  (cytosol)
   Genes: 1590_._373_._peg_._2669 or 1590_._373_._peg_._2669

11. 6-Phospho-D-gluconate:NADP+ 2-oxidoreductase (decarboxylating), EC 1.1.1.351, 1.1.1.44
   NADP + 6-Phospho-D-gluconate → NADPH + CO2 + D-Ribulose5-phosphate  (cytosol)
   Genes: 1590_._373_._peg_._1343 or 1590_._373_._peg_._2668

12. beta-D-Glucose-6-phosphate:NADP+ 1-oxoreductase, EC 1.1.1.49
   NADP + beta-D-Glucose 6-phosphate ⇌ NADPH + H+ + 6-phospho-D-glucono-1-5-lactone  (cytosol)
   Genes: 1590_._373_._peg_._517

13. 6-Phospho-D-glucono-1,5-lactone lactonohydrolase, EC 3.1.1.31
   H2O + 6-phospho-D-glucono-1-5-lactone → H+ + 6-Phospho-D-gluconate  (cytosol)
   Genes: 1590_._373_._peg_._1692